Organism: Haemophilus influenzae PittEE
Category: Metabolite Pathway / Metabolic
Propagated by homology from SMP0000853

## Description
The biosynthesis of glutathione starts with the introduction of L-glutamic acid through either a glutamate:sodium symporter, glutamate / aspartate : H+ symporter GltP or a glutamate / aspartate ABC transporter. Once in the cytoplasm, L-glutamice acid reacts with L-cysteine through an ATP glutamate-cysteine ligase resulting in gamma-glutamylcysteine. This compound reacts which Glycine through an ATP driven glutathione synthetase thus catabolizing Glutathione. This compound is metabolized through a spontaneous reaction with an oxidized glutaredoxin resulting in a reduced glutaredoxin and an oxidized glutathione. This compound is reduced by a NADPH glutathione reductase resulting in a glutathione. Glutathione can then be degraded into various different glutathione containing compounds by reacting with a napthalene or Bromobenzene-2,3-oxide through a glutathione S-transferase.

Pathway: Glutathione Metabolism (SMP0436508)